One subsystem of Lactobacillus crispatus strain UMNLC10 (Tjmoutinho/Lactobacillus), a genome-scale metabolic model of Lactobacillus crispatus: 3 reactions and 1 gene.
The model file names no subsystems; reactions are grouped by the subsystem or pathway that their identifiers have in BiGG, VMH, KEGG or MetaCyc, so a group may be only a fragment of its pathway.

reaction | equation | compartment | EC | gene rule | PMID
rxn07875 | H2O + NAD + Geranial ⇌ NADH + 2 H+ + Geranic acid | cytosol | 1.2.1.-, 1.2.1.86 | 47770__SBML_DOTKSBML_DOT__peg_._1795 | -
rxn07876 | H2O + NAD + (R)-(+)-Citronellal ⇌ NADH + 2 H+ + Citronellate | cytosol | 1.2.1.- | 47770__SBML_DOTKSBML_DOT__peg_._1795 | -
rxn07885 | H2O + NAD + (S)-(-)-Citronellal ⇌ NADH + 2 H+ + Citronellate | cytosol | 1.2.1.- | 47770__SBML_DOTKSBML_DOT__peg_._1795 | -

Subsystem: Geraniol degradation